Path2Models BMID000000140846: Selenocompound metabolism
Organism: Zymomonas mobilis subsp. mobilis (strain NCIB 11163)
8 reactions and 9 genes.
The model assigns no subsystems; reactions are grouped by the KEGG pathway of their KEGG reaction, so a group may be only a fragment of its pathway. Arrows are two-way because the pipeline did not curate directions.

1. Hydrogen selenide:NADP+ oxidoreductase, EC 1.8.1.2, 1.8.1.9
   2 H(+) + 3 H2O + 3 NADP(+) + hydrogen selenide <=> 5 H(+) + selenous acid + 3 NADPH  (intracellular)
   Genes: Za10_0184

2. L-selenocysteine selenide-lyase (L-alanine-forming), EC 4.4.1.16
   H(+) + L-alanine zwitterion + an oxidized electron acceptor + hydrogen selenide <=> AH2 + L-selenocysteine zwitterion  (intracellular)
   Genes: Za10_0820

3. ATP:selenate adenylyltransferase, EC 2.7.7.4
   2 H(+) + selenic acid + ATP <=> 2 H(+) + diphosphate(3-) + adenosine 5'-phosphoselenate  (intracellular)
   Genes: Za10_1172 or Za10_1173

4. Selenomethionine:tRNAMet ligase (AMP-forming), EC 6.1.1.10
   diphosphate(3-) + AMP + Sem-tRNA(Met) <=> L-selenomethionine + ATP + tRNA(Met)  (intracellular)
   Genes: Za10_0226

5. 5-methyltetrahydropteroyltri-L-glutamate:L-selenohomocysteine Se-methyltransferase, EC 2.1.1.13, 2.1.1.14
   5 H(+) + L-selenomethionine + tetrahydropteroyltri-L-glutamate(4-) <=> 5 H(+) + selenohomocysteine + 5-methyltetrahydropteroyltri-L-glutamate(4-)  (intracellular)
   Genes: Za10_0305 or Za10_1479 or Za10_1480

6. Selenocystathionine L-homocysteine-lyase (deaminating), EC 4.4.1.8
   2 H(+) + NH4(+) + pyruvate + selenohomocysteine <=> 2 H(+) + L-selenocystathionine + H2O  (intracellular)
   Genes: Za10_0905

7. Se-methyl-L-selenocysteine methaneselenol-lyase (deaminating; pyruvate-forming), EC 4.4.1.16
   H2O + Se-methyl-L-selenocysteine zwitterion <=> NH4(+) + pyruvate + methylselenol  (intracellular)
   Genes: Za10_0820

8. methaneselenol:NADP+ oxidoreductase, EC 1.8.1.9
   2 H2O + 2 NADP(+) + methylselenol <=> 2 H(+) + Methylselenic acid + 2 NADPH  (intracellular)
   Genes: Za10_0184